645462.3 (emmamglass/PATHGENN): Nicotinate and nicotinamide metabolism
Organism: Clostridioides difficile CD196
18 reactions and 19 genes.
The model file names no subsystems; reactions are grouped by the subsystem or pathway that their identifiers have in BiGG, VMH, KEGG or MetaCyc, so a group may be only a fragment of its pathway.
The model names genes by KEGG entries, such as cdf:CD630_23710. These are probably homologs, not this organism's own genes.

1. L-Aspartate Oxidase (rxn20003_c), EC 1.4.3.16
   O2 + L-Aspartate => Iminoaspartate + H2O2  (cytosol)
   Genes: cdf:CD630_23710

2. Quinolinate Synthase (rxn20661_c), EC 2.5.1.72
   Glycerone-phosphate + Iminoaspartate => Quinolinate + 2 H2O + Phosphate + H+  (cytosol)
   Genes: cdf:CD630_23720

3. Glycerone Phosphate:Iminosuccinate Alkyltransferase (Cyclizing) (rxn02988_c), EC 2.5.1.72
   2 H2O + Phosphate + H+ + Quinolinate => Glycerone-phosphate + Iminoaspartate  (cytosol)

4. Rxnbwi-19.X (rxn38696_c), EC 2.7.1.23
   ATP + NAD <=> NADP + ADP + H+  (cytosol)
   Genes: cdf:CD630_10490

5. Nicotinate Phosphoribosyltransferase (rxn31946_c), EC 2.4.2.11
   Nicotinate ribonucleotide + PPi <=> PRPP + Niacin  (cytosol)
   Genes: aaxa:NCTC10138_01451 or cdf:CD630_35430

6. Nicotinate D-ribonucleoside:orthophosphate ribosyltransferase (rxn01647_c), EC 2.4.2.1
   Nicotinate D-ribonucleoside + Phosphate <=> H+ + Niacin + Ribose 1-phosphate  (cytosol)
   Genes: cdc:CD196_1084 or ols:Olsu_1422

7. nicotinate:NADP+ 6-oxidoreductase (hydroxylating) (rxn01261_c), EC 1.17.1.5
   H2O + NADP + Niacin <=> 6-Hydroxynicotinate + NADPH + H+  (cytosol)
   Genes: dor:Desor_1381

8. Nicotinamidase (rxn38280_c), EC 3.5.1.19, 3.5.1.4
   H2O + Nicotinamide <=> NH3 + Niacin  (cytosol)
   Genes: fia:NA23_04480

9. N-Ribosylnicotinamide:orthophosphate ribosyltransferase (rxn01646_c), EC 2.4.2.1
   N-Ribosylnicotinamide + Phosphate <=> Nicotinamide + H+ + Ribose 1-phosphate  (cytosol)
   Genes: cdc:CD196_1084 or ols:Olsu_1422

10. Atp:Nicotinamide-Nucleotide Adenylyltransferase, Nucleus (rxn35311_c), EC 2.7.7.1, 2.7.7.18
   Nicotinamide ribonucleotide + ATP <=> NAD + PPi  (cytosol)
   Genes: cdf:CD630_25240 or mul:MUL_3692 or clt:CM240_1495 or smf:Smon_0517

11. Atp:Nicotinamide-Nucleotide Adenylyltransferase, Nucleus (rxn35310_c), EC 2.7.7.1, 2.7.7.18
   ATP + Nicotinate ribonucleotide => Deamido-NAD + PPi  (cytosol)
   Genes: cdf:CD630_25240 or mul:MUL_3692 or clt:CM240_1495 or smf:Smon_0517

12. Nad(+) Synthetase (rxn32216_c), EC 6.3.1.5, 6.3.5.1
   ATP + NH3 + Deamido-NAD => NAD + PPi + AMP + 2 H+  (cytosol)
   Genes: cdc:CD196_0744

13. N-ribosylnicotinamide ribohydrolase (rxn15165_c), EC 3.2.2.-, 3.2.2.1
   H2O + N-Ribosylnicotinamide => beta-D-Ribofuranose + H+ + Nicotinamide  (cytosol)
   Genes: cdc:CD196_1605

14. Nicotinamide-D-ribonucleotide amidohydrolase (rxn01669_c), EC 3.5.1.42
   H2O + Nicotinamide ribonucleotide <=> NH3 + Nicotinate ribonucleotide  (cytosol)
   Genes: cdf:CD630_14090

15. Nicotinate D-ribonucleotide phosphohydrolase (rxn02400_c), EC 3.1.3.5
   H2O + Nicotinate ribonucleotide => Phosphate + Nicotinate D-ribonucleoside  (cytosol)
   Genes: tco:Theco_1499 or caqu:CAQU_08040 or cdc:CD196_2377

16. Nicotinate Mononucleotide Pyrophosphorylase (Carboxylating) (rxn20663_c), EC 2.4.2.19
   CO2 + PPi + Nicotinate ribonucleotide => H+ + PRPP + Quinolinate  (cytosol)

17. Nicotinamide ribonucleotide phosphohydrolase (rxn30860_c), EC 3.1.3.5
   H2O + Nicotinamide ribonucleotide <=> Phosphate + N-Ribosylnicotinamide  (cytosol)
   Genes: tco:Theco_1499 or caqu:CAQU_08040 or cdc:CD196_2377

18. ATP:N-ribosylnicotinamide 5'-phosphotransferase (rxn01671_c), EC 2.7.1.22
   ATP + N-Ribosylnicotinamide <=> ADP + H+ + Nicotinamide ribonucleotide  (cytosol)
   Genes: smf:Smon_0517

Genes: aaxa:NCTC10138_01451, cdf:CD630_35430, cdc:CD196_1084, ols:Olsu_1422, dor:Desor_1381, cdf:CD630_25240, mul:MUL_3692, clt:CM240_1495, smf:Smon_0517, cdc:CD196_1605, cdf:CD630_23710, cdf:CD630_14090, tco:Theco_1499, caqu:CAQU_08040, cdc:CD196_2377, cdf:CD630_23720, cdc:CD196_0744, cdf:CD630_10490, fia:NA23_04480